Cardiolipin Biosynthesis CL(8:0/8:0/16:0/17:0) (SMP0345804)

Organism: Mus musculus
Category: Metabolite Pathway / Metabolic

Summary:
Cardiolipin (CL) is an important component of the inner mitochondrial membrane where it constitutes about 20% of the total lipid composition. It is essential for the optimal function of numerous enzymes that are involved in mitochondrial energy metabolism (Wikipedia). Cardiolipin biosynthesis occurs mainly in the mitochondria, but there also exists an alternative synthesis route for CDP-diacylglycerol that takes place in the endoplasmic reticulum. This second route may supplement this pathway. All membrane-localized enzymes are coloured dark green in the image. First, dihydroxyacetone phosphate (or glycerone phosphate) from glycolysis is used by the cytosolic enzyme glycerol-3-phosphate dehydrogenase [NAD(+)] to synthesize sn-glycerol 3-phosphate. Second, the mitochondrial outer membrane enzyme glycerol-3-phosphate acyltransferase esterifies an acyl-group to the sn-1 position of sn-glycerol 3-phosphate to form 1-acyl-sn-glycerol 3-phosphate (lysophosphatidic acid or LPA). Third, the enzyme 1-acyl-sn-glycerol-3-phosphate acyltransferase converts LPA into phosphatidic acid (PA or 1,2-diacyl-sn-glycerol 3-phosphate) by esterifying an acyl-group to the sn-2 position of the glycerol backbone. PA is then transferred to the inner mitochondrial membrane to continue cardiolipin synthesis. Fourth, magnesium-dependent phosphatidate cytidylyltransferase catalyzes the conversion of PA into CDP-diacylglycerol. Fifth, CDP-diacylglycerol--glycerol-3-phosphate 3-phosphatidyltransferase synthesizes phosphatidylglycerophosphate (PGP). Sixth, phosphatidylglycerophosphatase and protein-tyrosine phosphatase dephosphorylates PGP to form phosphatidylglycerol (PG). Last, cardiolipin synthase catalyzes the synthesis of cardiolipin by transferring a phosphatidyl group from a second CDP-diacylglycerol to PG. It requires a divalent metal cation cofactor.

References:
PMID 3027100, PMID 3755721, PMID 3015943, PMID 1721057, PMID 16682971, PMID 16141072